Glycine, serine and threonine metabolism in Saccharomyces cerevisiae S288C
Subsystem of Model Exported from COBRA Toolbox (hongzhonglu/yeast_GEM_multi_omics_analysis), a genome-scale metabolic model of Saccharomyces cerevisiae S288C. It holds 27 reactions and 22 genes.

reaction | equation | compartment | EC | gene rule | PMID
r_0215: aspartate kinase | ATP + L-aspartate -> 4-phospho-L-aspartate + ADP | cytoplasm | - | HOM3 | -
r_0219: aspartate-semialdehyde dehydrogenase | 4-phospho-L-aspartate + H+ + NADPH -> L-aspartate 4-semialdehyde + NADP(+) + phosphate | cytoplasm | - | HOM2 | -
r_0546: homoserine dehydrogenase (NADH) | H+ + L-aspartate 4-semialdehyde + NADH -> L-homoserine + NAD | cytoplasm | - | HOM6 | -
r_0548: homoserine kinase | ATP + L-homoserine -> ADP + H+ + O-phospho-L-homoserine | cytoplasm | - | THR1 | -
r_1041: threonine synthase | H2O + O-phospho-L-homoserine -> L-threonine + phosphate | cytoplasm | - | THR4 | -
r_0692: L-threonine deaminase | L-threonine -> 2-oxobutanoate + ammonium | cytoplasm | - | CHA1 | -
r_1040: threonine aldolase | L-threonine -> acetaldehyde + L-glycine | cytoplasm | - | GLY1 | -
r_0502: glycine hydroxymethyltransferase | L-serine + THF <-> 5,10-methylenetetrahydrofolate + H2O + L-glycine | cytoplasm | - | SHM2 | -
r_0547: homoserine dehydrogenase (NADP) | H+ + L-aspartate 4-semialdehyde + NADPH -> L-homoserine + NADP(+) | cytoplasm | - | HOM6 | -
r_0676: L-allo-threonine dehydrogenase | L-allothreonine + NADP(+) <-> H+ + L-2-amino-3-oxobutanoate + NADPH | cytoplasm | - | ORA1 | -
r_0500: glycine C-acetyltransferase | CoA + L-2-amino-3-oxobutanoate -> acetyl-CoA + L-glycine | cytoplasm | - | - | -
r_1872: L-2-amino-3-oxobutanoate decarboxylation (spontaneous) | H+ + L-2-amino-3-oxobutanoate -> aminoacetone + CO2 | cytoplasm | - | - | -
r_0200: Aminoacetone:oxygen oxidoreductase(deaminating)(flavin-containing) | aminoacetone + H2O + oxygen -> ammonium + hydrogen peroxide + methylglyoxal | cytoplasm | - | - | -
r_0690: L-serine dehydrogenase | L-serine + NADP(+) -> H+ + L-alpha-formylglycine + NADPH | cytoplasm | - | ORA1 | -
r_0503: glycine hydroxymethyltransferase | L-serine + THF <-> 5,10-methylenetetrahydrofolate + H2O + L-glycine | cytoplasm | - | SHM1 | -
r_0501: glycine cleavage system | L-glycine + NAD + THF -> 5,10-methylenetetrahydrofolate + ammonium + CO2 + NADH | cytoplasm | - | GCV3 and GCV1 and LPD1 and GCV2 | -
r_0505: glycine-cleavage complex (lipoamide) | dihydrolipoamide + NAD -> H+ + lipoamide + NADH | cytoplasm | - | (GCV3 and GCV1 and LPD1 and GCV2) or (KGD2 and LPD1 and KGD1) | -
r_0675: L-allo-threonine aldolase | L-allothreonine -> acetaldehyde + L-glycine | cytoplasm | - | GLY1 | -
r_0891: phosphoglycerate dehydrogenase | 3-phosphonato-D-glycerate(3-) + NAD -> 3-phospho-hydroxypyruvate + H+ + NADH | cytoplasm | - | SER3 or SER33 | -
r_0918: phosphoserine transaminase | 3-phospho-hydroxypyruvate + L-glutamate -> 2-oxoglutarate + 3-phospho-serine | cytoplasm | - | SER1 | -
r_4570: phosphoglycerate dehydrogenase | NAD + 2-hydroxyglutarate <-> 2-oxoglutarate + H+ + NADH | cytoplasm | - | SER33 or SER3 | -
r_0917: phosphoserine phosphatase (L-serine) | 3-phospho-serine + H2O -> L-serine + phosphate | cytoplasm | - | SER2 | -
r_0309: cystathionine beta-synthase | L-homocysteine + L-serine -> H2O + L-cystathionine | cytoplasm | - | CYS4 | -
r_0689: L-serine deaminase | L-serine -> ammonium + pyruvate | cytoplasm | - | CHA1 | -
r_4344: acid phosphatase / phosphotransferase | H2O + O-phospho-L-threonine -> L-threonine + phosphate | cytoplasm | - | - | -
r_4407: D-O-Phosphoserine phosphohydrolase | H2O + O-phosphonatooxy-D-serine(2-) <-> phosphate + D-Serine | cytoplasm | - | - | -
r_4248: D-serine ammonia-lyase | D-Serine -> ammonium + pyruvate | cytoplasm | - | DSD1 | -

Genes: HOM3, HOM2, CYS4, GCV3, GCV1, LPD1, GCV2, SHM2, SHM1, KGD2, KGD1, HOM6, THR1, GLY1, ORA1, CHA1, SER3, SER33, SER2, SER1, THR4, DSD1